Valine, leucine and isoleucine biosynthesis - Edwardsiella piscicida C07-087
KEGG pathway etc00290
Organism: Edwardsiella piscicida C07-087 (Prokaryotes > Bacteria > Enterobacteria > Edwardsiella)
Derived from the reference map by orthology, which does not show that the pathway is active here.
Class: Metabolism > Amino acid metabolism

[Valine/isoleucine biosynthesis, pyruvate => valine / 2-oxobutanoate => isoleucine (module M00019, complete in this genome)]
Step 1: Pyruvate => (S)-2-Acetolactate. (S)-2-Acetolactate + CO2 <=> 2 Pyruvate (R00226, EC 2.2.1.6). Catalysed by acetolactate synthase I/II/III large subunit: ETAC_00300, ETAC_03025; acetolactate synthase I/III small subunit: ilvH (ETAC_03030); acetolactate synthase II small subunit: ETAC_00305.
Step 2: (S)-2-Acetolactate <=> 3-Hydroxy-3-methyl-2-oxobutanoic acid (R05071, EC 1.1.1.86). Catalysed by ketol-acid reductoisomerase: ETAC_00330.
Step 3: 3-Hydroxy-3-methyl-2-oxobutanoic acid <=> (R)-2,3-Dihydroxy-3-methylbutanoate. (R)-2,3-Dihydroxy-3-methylbutanoate + NADP+ <=> 3-Hydroxy-3-methyl-2-oxobutanoic acid + NADPH + H+ (R04440, EC 1.1.1.86). Catalysed by ketol-acid reductoisomerase: ETAC_00330.
- Alternative to steps 2-3: (S)-2-Acetolactate => (R)-2,3-Dihydroxy-3-methylbutanoate. (R)-2,3-Dihydroxy-3-methylbutanoate + NADP+ <=> (S)-2-Acetolactate + NADPH + H+ (R04439, EC 1.1.1.86). Catalysed by ketol-acid reductoisomerase: ETAC_00330.
Step 4: (R)-2,3-Dihydroxy-3-methylbutanoate => 3-Methyl-2-oxobutanoic acid. (R)-2,3-Dihydroxy-3-methylbutanoate <=> 3-Methyl-2-oxobutanoic acid + H2O (R04441, EC 4.2.1.9). Catalysed by dihydroxy-acid dehydratase: ETAC_00315.
Step 5: 3-Methyl-2-oxobutanoic acid => L-Valine. L-Valine + 2-Oxoglutarate <=> 3-Methyl-2-oxobutanoic acid + L-Glutamate (R01214, EC 2.6.1.42). Catalysed by branched-chain amino acid aminotransferase: ETAC_00310.
Step 6: New starting compound: 2-Oxobutanoate => (S)-2-Aceto-2-hydroxybutanoate. Pyruvate + 2-Oxobutanoate <=> (S)-2-Aceto-2-hydroxybutanoate + CO2 (R08648, EC 2.2.1.6). Catalysed by acetolactate synthase I/II/III large subunit: ETAC_00300, ETAC_03025; acetolactate synthase I/III small subunit: ilvH; acetolactate synthase II small subunit: ETAC_00305.
Step 7: (S)-2-Aceto-2-hydroxybutanoate <=> (R)-3-Hydroxy-3-methyl-2-oxopentanoate (R05069, EC 1.1.1.86). Catalysed by ketol-acid reductoisomerase: ETAC_00330.
Step 8: (R)-3-Hydroxy-3-methyl-2-oxopentanoate <=> (R)-2,3-Dihydroxy-3-methylpentanoate. (R)-2,3-Dihydroxy-3-methylpentanoate + NADP+ <=> (R)-3-Hydroxy-3-methyl-2-oxopentanoate + NADPH + H+ (R05068, EC 1.1.1.86). Catalysed by ketol-acid reductoisomerase: ETAC_00330.
Step 9: (R)-2,3-Dihydroxy-3-methylpentanoate => (S)-3-Methyl-2-oxopentanoic acid. (R)-2,3-Dihydroxy-3-methylpentanoate <=> (S)-3-Methyl-2-oxopentanoic acid + H2O (R05070, EC 4.2.1.9). Catalysed by dihydroxy-acid dehydratase: ETAC_00315.
Step 10: (S)-3-Methyl-2-oxopentanoic acid => L-Isoleucine. L-Isoleucine + 2-Oxoglutarate <=> (S)-3-Methyl-2-oxopentanoic acid + L-Glutamate (R02199, EC 2.6.1.42). Catalysed by branched-chain amino acid aminotransferase: ETAC_00310.

[Leucine biosynthesis, 2-oxoisovalerate => 2-oxoisocaproate (module M00432, complete in this genome)]
Step 1: 3-Methyl-2-oxobutanoic acid + Acetyl-CoA => alpha-Isopropylmalate. alpha-Isopropylmalate + CoA <=> Acetyl-CoA + 3-Methyl-2-oxobutanoic acid + H2O (R01213, EC 2.3.3.13). Catalysed by 2-isopropylmalate synthase: ETAC_03010.
Step 2: alpha-Isopropylmalate <=> (2R,3S)-3-Isopropylmalate. alpha-Isopropylmalate <=> 2-Isopropylmaleate + H2O (R03968, EC 4.2.1.33). Catalysed by 3-isopropylmalate/(R)-2-methylmalate dehydratase large subunit: ETAC_03000, ETAC_09310; 3-isopropylmalate/(R)-2-methylmalate dehydratase small subunit: ETAC_02995, ETAC_09055, ETAC_09315. Then: (2R,3S)-3-Isopropylmalate <=> 2-Isopropylmaleate + H2O (R04001, EC 4.2.1.33). Catalysed by 3-isopropylmalate/(R)-2-methylmalate dehydratase large subunit: ETAC_03000, ETAC_09310; 3-isopropylmalate/(R)-2-methylmalate dehydratase small subunit: ETAC_02995, ETAC_09055, ETAC_09315.
Step 3: (2R,3S)-3-Isopropylmalate => 4-Methyl-2-oxopentanoate. (2R,3S)-3-Isopropylmalate + NAD+ <=> (2S)-2-Isopropyl-3-oxosuccinate + NADH + H+ (R04426, EC 1.1.1.85). Catalysed by 3-isopropylmalate dehydrogenase: ETAC_03005. Then: 4-Methyl-2-oxopentanoate + CO2 <=> (2S)-2-Isopropyl-3-oxosuccinate (R01652). Non-enzymatic.

[Isoleucine biosynthesis, pyruvate => 2-oxobutanoate (module M00535, partly present)]
Step 1: Pyruvate => (R)-2-Methylmalate. Reaction R07399. No gene is listed for this step.
Step 2: (R)-2-Methylmalate => 2-Methylmaleate. (R)-2-Methylmalate <=> 2-Methylmaleate + H2O (R03896, EC 4.2.1.35). Catalysed by 3-isopropylmalate/(R)-2-methylmalate dehydratase large subunit: ETAC_03000, ETAC_09310; 3-isopropylmalate/(R)-2-methylmalate dehydratase small subunit: ETAC_02995, ETAC_09055, ETAC_09315.
Step 3: 2-Methylmaleate => D-erythro-3-Methylmalate. 2-Methylmaleate + H2O <=> D-erythro-3-Methylmalate (R03898, EC 4.2.1.35). Catalysed by 3-isopropylmalate/(R)-2-methylmalate dehydratase large subunit: ETAC_03000, ETAC_09310; 3-isopropylmalate/(R)-2-methylmalate dehydratase small subunit: ETAC_02995, ETAC_09055, ETAC_09315.
Step 4: D-erythro-3-Methylmalate => 2-Oxobutanoate. 2-Oxobutanoate + CO2 + NADH + H+ <=> D-erythro-3-Methylmalate + NAD+ (R00994, EC 1.1.1.85). Catalysed by 3-isopropylmalate dehydrogenase: ETAC_03005.

[Further reactions]
- L-Threonine => 2-Oxobutanoate. L-Threonine <=> 2-Oxobutanoate + Ammonia (R00996, EC 4.3.1.19). Catalysed by threonine dehydratase: ETAC_00320, ETAC_04275.
- 3-Methyl-2-oxobutanoic acid <=> L-Valine. L-Valine + Pyruvate <=> 3-Methyl-2-oxobutanoic acid + L-Alanine (R01215, EC 2.6.1.66). Catalysed by valine--pyruvate aminotransferase: avtA (ETAC_00050); alanine-synthesizing transaminase: ETAC_11300.
- L-Leucine <=> 4-Methyl-2-oxopentanoate. L-Leucine + 2-Oxoglutarate <=> 4-Methyl-2-oxopentanoate + L-Glutamate (R01090, EC 2.6.1.42). Catalysed by branched-chain amino acid aminotransferase: ETAC_00310.

[Compounds on the reference map, across all species]
Pyruvate; Acetyl-CoA; 2-Oxobutanoate; L-Leucine; 3-Methyl-2-oxobutanoic acid; L-Valine; L-Threonine; 4-Methyl-2-oxopentanoate; L-Isoleucine; (S)-3-Methyl-2-oxopentanoic acid; 2-Methylmaleate; alpha-Isopropylmalate; (R)-2-Methylmalate; 2-Isopropylmaleate; 3-Hydroxy-3-methyl-2-oxobutanoic acid; (2S)-2-Isopropyl-3-oxosuccinate; (R)-2,3-Dihydroxy-3-methylbutanoate; (2R,3S)-3-Isopropylmalate; (S)-2-Aceto-2-hydroxybutanoate; (R)-2,3-Dihydroxy-3-methylpentanoate; (S)-2-Acetolactate; D-erythro-3-Methylmalate; (R)-3-Hydroxy-3-methyl-2-oxopentanoate

[Modules complete in this genome]
- Valine/isoleucine biosynthesis, pyruvate => valine / 2-oxobutanoate => isoleucine (M00019)
- Isoleucine biosynthesis, threonine => 2-oxobutanoate => isoleucine (M00570)
- Leucine biosynthesis, 2-oxoisovalerate => 2-oxoisocaproate (M00432)

[Related pathways]
- Glycine, serine and threonine metabolism; Valine, leucine and isoleucine degradation; Pyruvate metabolism
